One subsystem of Path2Models BMID000000140367, a genome-scale metabolic model of Cellulomonas fimi (strain ATCC 484 / DSM 20113 / JCM 1341 / NBRC 15513 / NCIMB 8980 / NCTC 7547): 26 reactions and 20 genes.
The model assigns no subsystems; reactions are grouped by the KEGG pathway of their KEGG reaction, so a group may be only a fragment of its pathway. Arrows are two-way because the pipeline did not curate directions.

reaction | equation | compartment | EC | gene rule | PMID
5,10-Methylenetetrahydrofolate:dUMP C-methyltransferase | (6R)-5,10-methylenetetrahydrofolate + dUMP <=> dTMP + dihydrofolate(2-) | intracellular | 2.1.1.45 | Celf_1549 or MetaCyc_GJFK_1566_MONOMER | -
5,6,7,8-tetrahydrofolate:NAD+ oxidoreductase | H(+) + NADH(2-) + dihydrofolate(2-) <=> (6S)-5,6,7,8-tetrahydrofolate + NAD(+) | intracellular | 1.5.1.3 | Celf_1550 | -
dihydrofolate:NAD+ oxidoreductase | H(+) + NADH(2-) + folate <=> dihydrofolate(2-) + NAD(+) | intracellular | 1.5.1.3 | Celf_1550 | -
5,6,7,8-tetrahydrofolate:NADP+ oxidoreductase | H(+) + dihydrofolate(2-) + NADPH <=> NADP(+) + (6S)-5,6,7,8-tetrahydrofolate | intracellular | 1.5.1.3 | Celf_1550 or MetaCyc_GJFK_1567_MONOMER | -
dihydrofolate:NADP+ oxidoreductase | H(+) + NADPH + folate <=> dihydrofolate(2-) + NADP(+) | intracellular | 1.5.1.3 | Celf_1550 | -
5-methyltetrahydrofolate:NADP+ oxidoreductase | H(+) + (6R)-5,10-methylenetetrahydrofolate + NADPH <=> 5-methyltetrahydrofolate(2-) + NADP(+) | intracellular | 1.5.1.20, 1.7.99.5 | Celf_3720 | -
5-methyltetrahydrofolate:NAD+ oxidoreductase | H(+) + NADH(2-) + (6R)-5,10-methylenetetrahydrofolate <=> 5-methyltetrahydrofolate(2-) + NAD(+) | intracellular | 1.5.1.20 | Celf_3720 or MetaCyc_GJFK_3773_MONOMER | -
5-Methyltetrahydrofolate:L-homocysteine S-methyltransferase | L-methionine zwitterion + (6S)-5,6,7,8-tetrahydrofolate <=> homocysteine zwitterion + 5-methyltetrahydrofolate(2-) | intracellular | 2.1.1.13, 2.1.1.14 | Celf_3721 | -
5-methyltetrahydrofolate:ferredoxin oxidoreductase | 2 H(+) + 2 reduced ferredoxin + (6R)-5,10-methylenetetrahydrofolate <=> 2 oxidized ferredoxin + 5-methyltetrahydrofolate(2-) | intracellular | 1.5.7.1 | Celf_3720 | -
Trimethylsulfonium:tetrahydrofolate N-methyltransferase | H(+) + 5-methyltetrahydrofolate(2-) + dimethyl sulfide <=> trimethylsulfonium + (6S)-5,6,7,8-tetrahydrofolate | intracellular | 2.1.1.19 | - | -
10-Formyltetrahydrofolate:5'-phosphoribosylglycinamide formyltransferase | H(+) + N(2)-formyl-N(1)-(5-phospho-D-ribosyl)glycinamide(2-) + (6S)-5,6,7,8-tetrahydrofolate <=> 10-formyltetrahydrofolate(2-) + N(1)-(5-phospho-D-ribosyl)glycinamide(1-) | intracellular | 2.1.2.2 | Celf_1117 or Celf_1118 or MetaCyc_GJFK_1127_MONOMER | -
10-Formyltetrahydrofolate:5'-phosphoribosyl-5-amino-4-imidazolecarboxamide formyltransferase | 10-formyltetrahydrofolate(2-) + 5-amino-1-(5-phospho-D-ribosyl)imidazole-4-carboxamide(2-) <=> 5-formamido-1-(5-phospho-D-ribosyl)imidazole-4-carboxamide(2-) + (6S)-5,6,7,8-tetrahydrofolate | intracellular | 2.1.2.3 | Celf_1118 or Celf_1117 or MetaCyc_GJFK_1128_MONOMER | -
5,10-Methylenetetrahydrofolate:glycine hydroxymethyltransferase | (6R)-5,10-methylenetetrahydrofolate + H2O + glycine <=> L-serine + (6S)-5,6,7,8-tetrahydrofolate | intracellular | 2.1.2.1 | Celf_1135 or Celf_3727 or MetaCyc_GJFK_1145_MONOMER | -
S-aminomethyldihydrolipoylprotein:(6S)-tetrahydrofolate aminomethyltransferase (ammonia-forming) | NH4(+) + dihydrolipoylprotein + (6R)-5,10-methylenetetrahydrofolate <=> (6S)-5,6,7,8-tetrahydrofolate + S(8)-aminomethyldihydrolipoylprotein | intracellular | 2.1.2.10 | Celf_3727 or Celf_1135 | -
10-Formyltetrahydrofolate amidohydrolase | H2O + 10-formyltetrahydrofolate(2-) <=> H(+) + formate + (6S)-5,6,7,8-tetrahydrofolate | intracellular | 3.5.1.10 | Celf_1128 or MetaCyc_GJFK_1138_MONOMER | -
Formate:tetrahydrofolate ligase (ADP-forming) | ATP + formate + (6S)-5,6,7,8-tetrahydrofolate <=> 10-formyltetrahydrofolate(2-) + ADP + phosphate | intracellular | 3.5.4.9, 6.3.4.3 | Celf_1117 or Celf_1118 | -
5,10-Methenyltetrahydrofolate 5-hydrolase (decyclizing) | H2O + (6R)-5,10-methenyltetrahydrofolate <=> H(+) + 10-formyltetrahydrofolate(2-) | intracellular | 3.5.4.9, 6.3.4.3 | Celf_1136 or MetaCyc_GJFK_1146_MONOMER | -
10-Formyltetrahydrofolate:L-methionyl-tRNA N-formyltransferase | (6S)-5,6,7,8-tetrahydrofolate + N-formylmethionyl-tRNA(fMet) <=> 10-formyltetrahydrofolate(2-) + Met-tRNA(Met) | intracellular | 2.1.2.9 | Celf_1968 | -
R04326 | H2O + N(1)-(5-phospho-D-ribosyl)glycinamide(1-) + (6R)-5,10-methenyltetrahydrofolate <=> 2 H(+) + N(2)-formyl-N(1)-(5-phospho-D-ribosyl)glycinamide(2-) + (6S)-5,6,7,8-tetrahydrofolate | intracellular | 2.1.2.2 | Celf_1117 | -
5,6,7,8-tetrahydrofolate:NAD+ oxidoreductase | 2 H(+) + 2 NADH(2-) + folate <=> (6S)-5,6,7,8-tetrahydrofolate + 2 NAD(+) | intracellular | 1.5.1.3 | Celf_1550 | -
5,10-methylenetetrahydrofolate:NAD+ oxidoreductase | (6R)-5,10-methylenetetrahydrofolate + NAD(+) <=> NADH(2-) + (6R)-5,10-methenyltetrahydrofolate | intracellular | 1.5.1.15, 1.5.1.5 | Celf_1136 or MetaCyc_GJFK_1146_MONOMER | -
5,10-methylenetetrahydrofolate:NADP+ oxidoreductase | (6R)-5,10-methylenetetrahydrofolate + NADP(+) <=> (6R)-5,10-methenyltetrahydrofolate + NADPH | intracellular | 1.5.1.5 | Celf_1136 or MetaCyc_GJFK_1146_MONOMER | -
5-Formyltetrahydrofolate cyclo-ligase (ADP-forming) | H(+) + ATP + 5-Formyltetrahydrofolate <=> H(+) + (6R)-5,10-methenyltetrahydrofolate + ADP + phosphate | intracellular | 6.3.3.2 | Celf_3092 | -
S-Aminomethyldihydrolipoylprotein:(6S)-tetrahydrofolate aminomethyltransferase (ammonia-forming) | H2O + (6R)-5,10-methenyltetrahydrofolate <=> H(+) + 5-Formyltetrahydrofolate | intracellular | 2.1.2.10 | Celf_3727 | -
5,6,7,8-tetrahydrofolate:NADP+ oxidoreductase | 2 H(+) + 2 NADPH + folate <=> 2 NADP(+) + (6S)-5,6,7,8-tetrahydrofolate | intracellular | 1.5.1.3 | Celf_1550 | -
5,10-Methylenetetrahydrofolate:D-alanine 2-hydroxymethyltransferase | D-alanine zwitterion + (6R)-5,10-methylenetetrahydrofolate + H2O <=> 2-methylserine zwitterion + (6S)-5,6,7,8-tetrahydrofolate | intracellular | 2.1.2.7 | Celf_1135 or Celf_3727 | -

Genes: Celf_1117, Celf_1118, MetaCyc_GJFK_1127_MONOMER, MetaCyc_GJFK_1128_MONOMER, Celf_1549, MetaCyc_GJFK_1566_MONOMER, Celf_1135, Celf_3727, MetaCyc_GJFK_1145_MONOMER, Celf_1128, MetaCyc_GJFK_1138_MONOMER, Celf_1550, MetaCyc_GJFK_1567_MONOMER, Celf_3720, MetaCyc_GJFK_3773_MONOMER, Celf_1136, MetaCyc_GJFK_1146_MONOMER, Celf_3092, Celf_1968, Celf_3721

Subsystem: One carbon pool by folate